Pathway: Peptidoglycan biosynthesis - Variovorax sp. EBFNA2
KEGG pathway vae00550
Organism: Variovorax sp. EBFNA2 (Prokaryotes > Bacteria > Betaproteobacteria > Variovorax)
The steps and any description are KEGG's general ones. This genome's genes are matched to them by orthology.
Only part of this genome's gene assignments is listed here.
Class: Metabolism > Glycan biosynthesis and metabolism

[Reactions]
* UDP-N-acetyl-3-(1-carboxyvinyl)-D-glucosamine => UDP-N-acetylmuramate. UDP-N-acetylmuramate + NAD+ <=> UDP-N-acetyl-3-(1-carboxyvinyl)-D-glucosamine + NADH + H+ (R03191, EC 1.3.1.98). Catalysed by UDP-N-acetylmuramate dehydrogenase: murB (RZE79_23010).
* UDP-N-acetylmuramate => UDP-N-acetylmuramoyl-L-alanine. ATP + UDP-N-acetylmuramate + L-Alanine <=> ADP + Orthophosphate + UDP-N-acetylmuramoyl-L-alanine (R03193, EC 6.3.2.8). Catalysed by UDP-N-acetylmuramate--alanine ligase: murC (RZE79_04210).
* UDP-N-acetylmuramoyl-L-alanine => UDP-N-acetylmuramoyl-L-alanyl-D-glutamate. ATP + UDP-N-acetylmuramoyl-L-alanine + D-Glutamate <=> ADP + Orthophosphate + UDP-N-acetylmuramoyl-L-alanyl-D-glutamate (R02783, EC 6.3.2.9). Catalysed by UDP-N-acetylmuramoylalanine--D-glutamate ligase: murD (RZE79_04195).
* UDP-N-acetylmuramoyl-L-alanyl-gamma-D-glutamyl-L-lysine + D-Alanyl-D-alanine => UDPMurNAc(oyl-L-Ala-D-gamma-Glu-L-Lys-D-Ala-D-Ala). ATP + UDP-N-acetylmuramoyl-L-alanyl-gamma-D-glutamyl-L-lysine + D-Alanyl-D-alanine <=> ADP + Orthophosphate + UDPMurNAc(oyl-L-Ala-D-gamma-Glu-L-Lys-D-Ala-D-Ala) (R04573, EC 6.3.2.10). Catalysed by UDP-N-acetylmuramoyl-tripeptide--D-alanyl-D-alanine ligase: murF (RZE79_04185).
* UDPMurNAc(oyl-L-Ala-D-gamma-Glu-L-Lys-D-Ala-D-Ala) + di-trans,poly-cis-Undecaprenyl phosphate => MurAc(oyl-L-Ala-D-gamma-Glu-L-Lys-D-Ala-D-Ala)-diphospho-undecaprenol. UDPMurNAc(oyl-L-Ala-D-gamma-Glu-L-Lys-D-Ala-D-Ala) + di-trans,poly-cis-Undecaprenyl phosphate <=> UMP + MurAc(oyl-L-Ala-D-gamma-Glu-L-Lys-D-Ala-D-Ala)-diphospho-undecaprenol (R05629, EC 2.7.8.13). Catalysed by phospho-N-acetylmuramoyl-pentapeptide-transferase: mraY (RZE79_04190).
* MurAc(oyl-L-Ala-D-gamma-Glu-L-Lys-D-Ala-D-Ala)-diphospho-undecaprenol => Undecaprenyl-diphospho-N-acetylmuramoyl-(N-acetylglucosamine)-L-alanyl-gamma-D-glutamyl-L-lysyl-D-alanyl-D-alanine. MurAc(oyl-L-Ala-D-gamma-Glu-L-Lys-D-Ala-D-Ala)-diphospho-undecaprenol + UDP-N-acetyl-alpha-D-glucosamine <=> Undecaprenyl-diphospho-N-acetylmuramoyl-(N-acetylglucosamine)-L-alanyl-gamma-D-glutamyl-L-lysyl-D-alanyl-D-alanine + UDP (R05662, EC 2.4.1.227). Catalysed by UDP-N-acetylglucosamine--N-acetylmuramyl-(pentapeptide) pyrophosphoryl-undecaprenol N-acetylglucosamine transferase: murG (RZE79_04205).
* UDP-N-acetylmuramoyl-L-alanyl-gamma-D-glutamyl-meso-2,6-diaminopimelate + D-Alanyl-D-alanine => UDP-N-acetylmuramoyl-L-alanyl-D-glutamyl-6-carboxy-L-lysyl-D-alanyl-D-alanine. ATP + UDP-N-acetylmuramoyl-L-alanyl-gamma-D-glutamyl-meso-2,6-diaminopimelate + D-Alanyl-D-alanine <=> ADP + Orthophosphate + UDP-N-acetylmuramoyl-L-alanyl-D-glutamyl-6-carboxy-L-lysyl-D-alanyl-D-alanine (R04617, EC 6.3.2.10). Catalysed by UDP-N-acetylmuramoyl-tripeptide--D-alanyl-D-alanine ligase: murF.
* UDP-N-acetylmuramoyl-L-alanyl-D-glutamyl-6-carboxy-L-lysyl-D-alanyl-D-alanine + di-trans,poly-cis-Undecaprenyl phosphate => Undecaprenyl-diphospho-N-acetylmuramoyl-L-alanyl-D-glutamyl-meso-2,6-diaminopimeloyl-D-alanyl-D-alanine. UDP-N-acetylmuramoyl-L-alanyl-D-glutamyl-6-carboxy-L-lysyl-D-alanyl-D-alanine + di-trans,poly-cis-Undecaprenyl phosphate <=> UMP + Undecaprenyl-diphospho-N-acetylmuramoyl-L-alanyl-D-glutamyl-meso-2,6-diaminopimeloyl-D-alanyl-D-alanine (R05630, EC 2.7.8.13). Catalysed by phospho-N-acetylmuramoyl-pentapeptide-transferase: mraY.
* Undecaprenyl-diphospho-N-acetylmuramoyl-L-alanyl-D-glutamyl-meso-2,6-diaminopimeloyl-D-alanyl-D-alanine => Undecaprenyl-diphospho-N-acetylmuramoyl-(N-acetylglucosamine)-L-alanyl-D-glutamyl-meso-2,6-diaminopimeloyl-D-alanyl-D-alanine. Undecaprenyl-diphospho-N-acetylmuramoyl-L-alanyl-D-glutamyl-meso-2,6-diaminopimeloyl-D-alanyl-D-alanine + UDP-N-acetyl-alpha-D-glucosamine <=> Undecaprenyl-diphospho-N-acetylmuramoyl-(N-acetylglucosamine)-L-alanyl-D-glutamyl-meso-2,6-diaminopimeloyl-D-alanyl-D-alanine + UDP (R05032, EC 2.4.1.227). Catalysed by UDP-N-acetylglucosamine--N-acetylmuramyl-(pentapeptide) pyrophosphoryl-undecaprenol N-acetylglucosamine transferase: murG.
* UDP-N-acetyl-3-(1-carboxyvinyl)-D-glucosamine => UDP-N-acetylmuramate. UDP-N-acetylmuramate + NADP+ <=> UDP-N-acetyl-3-(1-carboxyvinyl)-D-glucosamine + NADPH + H+ (R03192, EC 1.3.1.98). Catalysed by UDP-N-acetylmuramate dehydrogenase: murB.
* D-Alanine <=> D-Alanyl-D-alanine. ATP + 2 D-Alanine <=> ADP + Orthophosphate + D-Alanyl-D-alanine (R01150, EC 6.3.2.4). Catalysed by D-alanine-D-alanine ligase: RZE79_04215.
* trans,trans-Farnesyl diphosphate => di-trans,poly-cis-Undecaprenyl diphosphate. trans,trans-Farnesyl diphosphate + 8 Isopentenyl diphosphate <=> di-trans,poly-cis-Undecaprenyl diphosphate + 8 Diphosphate (R06447, EC 2.5.1.31). Catalysed by undecaprenyl diphosphate synthase: uppS (RZE79_14290).
* di-trans,poly-cis-Undecaprenyl diphosphate => di-trans,poly-cis-Undecaprenyl phosphate. di-trans,poly-cis-Undecaprenyl diphosphate + H2O <=> di-trans,poly-cis-Undecaprenyl phosphate + Orthophosphate (R05627, EC 3.6.1.27). Catalysed by undecaprenyl-diphosphatase: RZE79_21160; undecaprenyl-diphosphatase: RZE79_12075.

[Other genes on the map]
* ftsW (RZE79_04200): peptidoglycan glycosyltransferase [K03588; EC 2.4.99.28]
* mtgA (RZE79_04280): monofunctional biosynthetic peptidoglycan transglycosylase [K03814; EC 2.4.99.28]
* RZE79_00125: penicillin-binding protein 1A [K05366; EC 2.4.99.28, 3.4.16.4]
* pbpC (RZE79_24160): penicillin-binding protein 1C [K05367; EC 2.4.99.28]
* mrdA (RZE79_01665): penicillin-binding protein 2 [K05515; EC 3.4.16.4]
* mrdA (RZE79_09410): penicillin-binding protein 2 [K05515; EC 3.4.16.4]
* rodA (RZE79_04315): peptidoglycan glycosyltransferase [K05837; EC 2.4.99.28]
